One subsystem of modelCM (egreen18/LrGG_GEM), a genome-scale metabolic model of an organism or community that the file does not name: 16 reactions and 12 genes.
The model file names no subsystems; reactions are grouped by the subsystem or pathway that their identifiers have in BiGG, VMH, KEGG or MetaCyc, so a group may be only a fragment of its pathway.

- H2O + Acetyl-CoA + 2,3,4,5-Tetrahydrodipicolinate → CoA + N Acetyl L 2 amino 6 oxopimelate in the cytosol. Tetrahydrodipicolinate acetyltransferase (EC 2.3.1.-, 2.3.1.89), encoded by LGG_RS00550.
- L-Glutamate + N Acetyl L 2 amino 6 oxopimelate → 2-Oxoglutarate + N6 Acetyl LL 2 6 diaminopimelate in the cytosol. Acetyl L L diaminopimelate aminotransferase, encoded by LGG_RS04000.
- H2O + N6 Acetyl LL 2 6 diaminopimelate ⇌ Acetate + LL-2,6-Diaminoheptanedioate in the cytosol. N6 acetyl LL 2 6 diaminoheptanedioate amidohydrolase, encoded by LGG_RS00545.
- NAD+ + 3-Hydroxy-2-methylpropanoate → H+ + NADH + 2R 2 Methyl 3 oxopropanoate in the cytosol. 3 hydroxyisobutyrate dehydrogenase, no gene assigned.
- L-Glutamine + 5-[(5-phospho-1-deoxyribulos-1-ylamino)methylideneamino]-1-(5-phosphoribosyl)imidazole-4-carboxamide → L-Glutamate + H+ + 5-Amino-1-(5-Phospho-D-ribosyl)imidazole-4-carboxamide + D-erythro-1-(Imidazol-4-yl)glycerol 3-phosphate in the cytosol. Imidazole glycerol 3 phosphate synthase (EC 2.4.2.-, 4.1.3.-, 4.3.2.), encoded by lcl_NC_013198_1_prot_WP_005687493_1_1398.
- D-erythro-1-(Imidazol-4-yl)glycerol 3-phosphate → H2O + 3-(Imidazol-4-yl)-2-oxopropyl phosphate in the cytosol. Imidazoleglycerol phosphate dehydratase (EC 4.2.1.19), encoded by lcl_NC_013198_1_prot_WP_005687487_1_1401.
- L-Glutamate + 3-(Imidazol-4-yl)-2-oxopropyl phosphate → 2-Oxoglutarate + L-Histidinol phosphate in the cytosol. Histidinol phosphate transaminase (EC 2.6.1.9), encoded by lcl_NC_013198_1_prot_WP_005687500_1_1395.
- NAD+ + CoA + S Methylmalonate semialdehyde → NADH + CO2 + Propanoyl-CoA in the cytosol. Methylmalonate semialdehyde dehydrogenase  acylating, encoded by lcl_NC_013198_1_prot_WP_005690034_1_267.
- H2O + 1-(5-Phosphoribosyl)-AMP → 1-(5-Phosphoribosyl)-5-[(5-phosphoribosylamino)methylideneamino]imidazole-4-carboxamide in the cytosol. Phosphoribosyl AMP cyclohydrolase (EC 3.5.4.19), encoded by lcl_NC_013198_1_prot_WP_005687495_1_1397.
- Methanethiol + O-Succinyl-L-homoserine → H+ + Succinate + L-Methionine in the cytosol. O succinylhomoserine lyase  methanethiol (EC 4.2.99.9), no gene assigned.
- Hydrogen peroxide + L-Methionine → H2O + L methionine R oxide in the cytosol. L methionine R oxide  H2O2, encoded by lcl_NC_013198_1_prot_WP_005687669_1_1525.
- Reduced thioredoxin + L methionine R oxide → H2O + L-Methionine + Oxidized thioredoxin in the cytosol. L methionine R oxide reductase  trdrd, encoded by lcl_NC_013198_1_prot_WP_005687669_1_1525.
- Hydrogen peroxide + L-Methionine → H2O + L Methionine S oxide in the cytosol. L methionine S oxide reductase  H2O2, encoded by lcl_NC_013198_1_prot_WP_014569637_1_1363.
- Reduced thioredoxin + L Methionine S oxide → H2O + L-Methionine + Oxidized thioredoxin in the cytosol. L methionine S oxide reductase  trdrd (EC 1.8.4.13, 1.8.4.14), encoded by lcl_NC_013198_1_prot_WP_014569637_1_1363.
- H2O + L-Cysteine → Ammonium + Pyruvate + Hydrogen sulfide in the cytosol. Tryptophanase  L cysteine (EC 4.4.1.1, 4.4.1.28, 4.4.1.8), encoded by LGG_RS02710.
- L-Aspartate + 2-keto-4-methylthiobutyrate → Oxaloacetate + L-Methionine in the cytosol. 2 keto 4 methylthiobutyrate transamination, encoded by lcl_NC_013198_1_prot_WP_005685716_1_2847.

Genes: LGG_RS00545, LGG_RS00550, LGG_RS04000, lcl_NC_013198_1_prot_WP_005687500_1_1395, lcl_NC_013198_1_prot_WP_005687493_1_1398, lcl_NC_013198_1_prot_WP_005687487_1_1401, lcl_NC_013198_1_prot_WP_005687669_1_1525, lcl_NC_013198_1_prot_WP_014569637_1_1363, lcl_NC_013198_1_prot_WP_005690034_1_267, lcl_NC_013198_1_prot_WP_005687495_1_1397, LGG_RS02710, lcl_NC_013198_1_prot_WP_005685716_1_2847

Subsystem: Amino acids and related molecules